2015_08_04_model (marichards/methanococcus): Exchange
Organism: an organism or community that the file does not name
55 reactions.

1. GramNegativeBiomass auto biomass
   0.246697 L-Arginine [cytosol] + 0.00309647 CoA [cytosol] + 0.127801 L-Methionine [cytosol] + 35.5403 H2O [cytosol] + 0.427934 L-Alanine [cytosol] + 0.211073 L-Threonine [cytosol] + 0.00309647 NADP [cytosol] + 0.00309647 Mg [cytosol] + 0.00309647 NAD [cytosol] + 0.00309647 Riboflavin [cytosol] + 40.1102 ATP [cytosol] + 0.200831 L-Aspartate [cytosol] + 0.50987 Glycine [cytosol] + 0.285438 L-Lysine [cytosol] + 0.179456 L-Serine [cytosol] + 0.00309647 Siroheme [cytosol] + 0.00309647 Fe2 [cytosol] + 0.0841036 CTP [cytosol] + 0.135407 GTP [cytosol] + 0.00309647 Putrescine [cytosol] + 0.00309647 Spermidine [cytosol] + 0.219088 L-Glutamate [cytosol] + 0.219088 L-Glutamine [cytosol] + 0.0214393 dATP [cytosol] + 0.0761465 L-Cysteine [cytosol] + 0.0214393 TTP [cytosol] + 0.375389 L-Leucine [cytosol] + 0.00309647 K [cytosol] + 0.00309647 S-Adenosyl-L-methionine [cytosol] + Protein_biosynthesis [cytosol] + 0.0908319 UTP [cytosol] + 0.120677 L-Tyrosine [cytosol] + DNA_replication [cytosol] + 0.00309647 Co2 [cytosol] + 0.200831 L-Asparagine [cytosol] + 0.0030965 H4MPT [cytosol] + 0.0030965 CoM [cytosol] + 0.00309647 FAD [cytosol] + 0.0472019 L-Tryptophan [cytosol] + 0.0106076 dCTP [cytosol] + 0.00309647 Pyridoxal_phosphate [cytosol] + 0.184355 L-Proline [cytosol] + 0.00309647 TPP [cytosol] + 0.0030965 HTP [cytosol] + 0.0030965 Methanofuran [cytosol] + RNA_transcription [cytosol] + 0.0030965 Coenzyme_F420 [cytosol] + 0.241799 L-Isoleucine [cytosol] + 0.154519 L-Phenylalanine [cytosol] + 0.0106076 dGTP [cytosol] + 0.0792636 L-Histidine [cytosol] + 0.00309647 Cl- [cytosol] + 0.352233 L-Valine [cytosol] + 0.00309647 fe3 [cytosol] + 0.00309647 GSH [cytosol] + 0.00309647 Ca2 [cytosol] + 0.00309647 Calomide [cytosol] + 0.00309647 ACP [cytosol] + 0.0030965 Factor_430 [cytosol] + 0.0030965 Coenzyme_F420-3 [cytosol] + 0.0030965 Molybdenum [cytosol] + 0.0030965 Archaellin [extracellular space] -> 40 H [cytosol] + 39.9969 Phosphate [cytosol] + 40 ADP [cytosol] + 0.484612 PPi [cytosol] + 0.00309647 Dimethylbenzimidazole [cytosol] + 0.00309647 apo-ACP [cytosol] + Biomass [cytosol] + 0.00309647 Cobinamide [cytosol]

Boundary reactions, extracellular space, both ways: Mg; Phosphate; K; Fe2; Cl-; Co2; Thiamin; fe3; H2O; CO2; Zn2; Nicotinamide_ribonucleotide; Cu2; Mn2; Ca2; octadecenoate; NH3; H2S; Ni2; Molybdenum; Flagellin.

Boundary reactions, extracellular space, leaves the system: H; Nitrate; Na; L-Proline; Taurine; BET; HYXN; Cytosine; Uracil; Urea; ddca; Spermine; Dephospho-CoA; Cobinamide; Octadecanoate (n-C18:0); Oxidized_glutathione; Myristic_acid; Methane; Acetate; N2; CO; PACT; 4-Hydroxyphenylacetate; Indoleacetate.

Boundary reactions, extracellular space, closed by default: L-Glutamine; Formate; L-Alanine; D-Alanine.

Boundary reactions, cytosol, leaves the system: glycogenn-1; Biomass.

Boundary reactions, extracellular space, enters the system: H2.

Boundary reactions, cytosol, both ways: NDP-2-acetamino-2,4-dideoxy-5-O-methyl-hexos-5-ulo-1,5-pyranose; Membrane_lipid.